Path2Models BMID000000140563: Biosynthesis of siderophore group nonribosomal peptides
Organism: Kineococcus radiotolerans (strain ATCC BAA-149 / DSM 14245 / SRS30216)
1 reaction and 2 genes.
The model assigns no subsystems; reactions are grouped by the KEGG pathway of their KEGG reaction, so a group may be only a fragment of its pathway. Arrows are two-way because the pipeline did not curate directions.

- chorismate(2-) <-> isochorismate(2-) in the intracellular. chorismate hydroxymutase (EC 5.4.4.2, 5.4.99.6), encoded by Krad_3982 or MetaCyc_GI4N_2792_MONOMER. KEGG R01717.